EMBL GEMs Bifidobacterium choerinum LMG 10510: Alternate Carbon Metabolism
Organism: Bifidobacterium choerinum LMG 10510
58 reactions and 41 genes.
The model file names no subsystems; reactions are grouped by the subsystem or pathway that their identifiers have in BiGG, VMH, KEGG or MetaCyc, so a group may be only a fragment of its pathway.

reaction | equation | compartment | EC | gene rule | PMID
S-Propane-1,2-diol facilitated transport | (S)-Propane-1,2-diol [extracellular space] <=> (S)-Propane-1,2-diol [cytosol] | several | - | - | -
Lacaldehyde reductase (S-propane-1,2-diol forming) | H+ + L-Lactaldehyde + NADH <=> (S)-Propane-1,2-diol + NAD+ | cytosol | 1.1.1.77 | WP_024540166.1 | -
2hh24dd hydratase | H2O + 2-Hydroxyhepta-2-4-dienedioate => 2,4-Dihydroxyhept-2-enedioate | cytosol | - | WP_024541582.1 | -
2,4-dihydroxyhept-2-ene-1,7-dioic acid aldolase | 2,4-Dihydroxyhept-2-enedioate => Pyruvate + Succinic semialdehyde | cytosol | 4.1.2.52 | - | -
Arbutin 6-phosphate glucohydrolase | Arbutin 6-phosphate + H2O => D-Glucose 6-phosphate + Hydroquinone | cytosol | 3.2.1.86 | WP_024541465.1 | -
Phosphoglucomutase | D-Glucose 1-phosphate <=> D-Glucose 6-phosphate | cytosol | 5.4.2.5 | WP_024540884.1 or WP_024540935.1 or WP_024541095.1 | -
Alpha,alpha-trehalose-phosphate synthase (UDP-forming) | D-Glucose 6-phosphate + UDPglucose => H+ + Alpha,alpha'-Trehalose 6-phosphate + UDP | cytosol | 2.4.1.15 | - | -
Trehalose-6-phosphate hydrolase | H2O + Alpha,alpha'-Trehalose 6-phosphate => D-Glucose 6-phosphate + D-Glucose | cytosol | 3.2.1.93 | WP_024540202.1 or WP_024540246.1 | -
Xylose isomerase | D-Glucose <=> D-Fructose | cytosol | 5.3.1.5 | WP_024540326.1 | -
Hexokinase (D-fructose:ATP) | ATP + D-Fructose => ADP + D-Fructose 6-phosphate + H+ | cytosol | 2.7.1.4 | WP_024540610.1 or WP_024541538.1 | -
D-fructose 6-phosphate phosphatase | D-Fructose 6-phosphate + H2O => D-Fructose + Phosphate | cytosol | - | WP_024540306.1 | -
Mannose-6-phosphate isomerase | D-Mannose 6-phosphate <=> D-Fructose 6-phosphate | cytosol | 5.3.1.8 | WP_024540912.1 | -
N-acetylglucosamine-6-phosphate deacetylase | N-Acetyl-D-glucosamine 6-phosphate + H2O => Acetate + D-Glucosamine 6-phosphate | cytosol | 3.5.1.25 | WP_051354947.1 | -
Glucosamine-6-phosphate deaminase | D-Glucosamine 6-phosphate + H2O => D-Fructose 6-phosphate + Ammonium | cytosol | 3.5.99.6 | WP_024541537.1 | -
Alcohol dehydrogenase (glycerol) | D-Glyceraldehyde + H+ + NADH <=> Glycerol + NAD+ | cytosol | 1.1.1.72 | - | -
Glycerol kinase | ATP + Glycerol => ADP + Glycerol 3-phosphate + H+ | cytosol | 2.7.1.30 | - | -
Glycerol-3-phosphatase | Glycerol 3-phosphate + H2O => Glycerol + Phosphate | cytosol | 3.1.3.21 | WP_024540306.1 | -
Cytidine hydrolase | Cytidine + H2O => Cytosine + D-Ribose | cytosol | 3.2.2.8 | WP_024540209.1 or WP_024540674.1 | -
Ribokinase | ATP + D-Ribose => ADP + H+ + Alpha-D-Ribose 5-phosphate | cytosol | 2.7.1.15 | WP_024540211.1 or WP_024541618.1 | -
Ribose 5-phosphate phosphatase | H2O + Alpha-D-Ribose 5-phosphate => Phosphate + D-Ribose | cytosol | - | WP_024540306.1 | -
Beta-fructofuranosidase | H2O + Sucrose 6-phosphate => D-Fructose + D-Glucose 6-phosphate | cytosol | 3.2.1.26 | WP_024540669.1 | -
A-galactosidase (melibiose) | H2O + Melibiose => D-Galactose + D-Glucose | cytosol | 3.2.1.22 | WP_024541459.1 or WP_081930124.1 | -
Galactokinase | ATP + D-Galactose <=> ADP + Alpha-D-Galactose 1-phosphate + H+ | cytosol | 2.7.1.6 | WP_024541120.1 | -
UDPglucose--hexose-1-phosphate uridylyltransferase | Alpha-D-Galactose 1-phosphate + UDPglucose <=> D-Glucose 1-phosphate + UDPgalactose | cytosol | 2.7.7.12 | WP_024541121.1 | -
UDPglucose 4-epimerase | UDPglucose <=> UDPgalactose | cytosol | 5.1.3.2 | WP_024540904.1 | -
Hydroxypyruvate isomerase | Hydroxypyruvate <=> 2-Hydroxy-3-oxopropanoate | cytosol | 5.3.1.22 | - | -
Tartronate semialdehyde reductase | 2-Hydroxy-3-oxopropanoate + H+ + NADH <=> (R)-Glycerate + NAD+ | cytosol | 1.1.1.60 | - | -
Hydroxypyruvate reductase (NADH) | H+ + Hydroxypyruvate + NADH => (R)-Glycerate + NAD+ | cytosol | 1.1.1.81 | WP_081707960.1 | -
Acetyl-CoA:hexanoate-CoA transferase | Acetyl-CoA + Hexanoate (n-C6:0) => Acetate + Hexanoyl-CoA (n-C6:0CoA) | cytosol | 2.8.3.8 | - | -
Ketoinositol reductase | Myo-Inositol + NADP+ <=> H+ + NADPH + 2-Inosose | cytosol | - | - | -
B-galactosidase | H2O + Lactose => D-Galactose + D-Glucose | cytosol | 3.2.1.23 | WP_024541562.1 or WP_024541610.1 | -
2-methylcitrate dehydratase | 2-Methylcitrate => Cis-2-Methylaconitate + H2O | cytosol | 4.2.1.79 | - | -
2-methylisocitrate dehydratase | Cis-2-Methylaconitate + H2O <=> Methylisocitrate | cytosol | 4.2.1.99 | WP_024540557.1 | -
Maltose trehalose isomerase | Trehalose <=> Maltose | cytosol | 5.4.99.16 | WP_024541522.1 | -
Amylomaltase (maltotriose) | Maltose + Maltotriose => D-Glucose + Maltotetraose | cytosol | 2.4.1.25 | WP_024540981.1 or WP_024541521.1 | -
Amylomaltase (maltotetraose) | Maltose + Maltotetraose => D-Glucose + Maltopentaose | cytosol | 2.4.1.25 | WP_024540981.1 or WP_024541521.1 | -
Amylomaltase (maltopentaose) | Maltose + Maltopentaose => D-Glucose + Maltohexaose | cytosol | 2.4.1.25 | WP_024540981.1 or WP_024541521.1 | -
Amylomaltase (maltohexaose) | Maltose + Maltohexaose => D-Glucose + Maltoheptaose | cytosol | 2.4.1.25 | WP_024540981.1 or WP_024541521.1 | -
Maltodextrin glucosidase (maltoheptaose) | H2O + Maltoheptaose => D-Glucose + Maltohexaose | cytosol | 3.2.1.20 | WP_024540202.1 or WP_081930124.1 | -
Maltodextrin glucosidase (maltohexaose) | H2O + Maltohexaose => D-Glucose + Maltopentaose | cytosol | 3.2.1.20 | WP_024540202.1 or WP_081930124.1 | -
Maltodextrin glucosidase (maltopentaose) | H2O + Maltopentaose => D-Glucose + Maltotetraose | cytosol | 3.2.1.74 | WP_024540202.1 or WP_081930124.1 | -
Maltodextrin glucosidase (maltotetraose) | H2O + Maltotetraose => D-Glucose + Maltotriose | cytosol | - | WP_024540202.1 or WP_081930124.1 | -
Maltodextrin glucosidase (maltotriose) | H2O + Maltotriose => D-Glucose + Maltose | cytosol | 3.2.1.20 | WP_024540202.1 or WP_081930124.1 | -
2-Oxobutanoate formate lyase | 2-Oxobutanoate + CoA => Formate + Propanoyl-CoA | cytosol | 2.3.1.54 | WP_024540501.1 or (WP_024540500.1 and WP_024540501.1) | -
Formyl-CoA Transferase | Formyl-CoA + Oxalate <=> Formate + Oxalyl-CoA | cytosol | 2.8.3.16 | WP_024540251.1 | -
Oxalyl-CoA decarboxylase | H+ + Oxalyl-CoA => CO2 + Formyl-CoA | cytosol | 4.1.1.8 | WP_024540249.1 | -
Pyruvate synthase | 2-Oxobutanoate + CoA + Ferredoxin (oxidized form 4:2) <=> CO2 + H+ + Propanoyl-CoA + Ferredoxin (reduced form 4:2) | cytosol | - | - | -
Phosphate acetyltransferase | Phosphate + Propanoyl-CoA => CoA + Propanoyl phosphate | cytosol | 2.3.1.8 | WP_024540437.1 | -
Propionate kinase | ADP + Propanoyl phosphate <=> ATP + Propionate (n-C3:0) | cytosol | 2.7.2.15 | WP_024540436.1 | -
Acetate-CoA ligase (ADP-forming) | ATP + CoA + Propionate (n-C3:0) => ADP + Phosphate + Propanoyl-CoA | cytosol | 6.2.1.13 | - | -
Phosphoglycolate phosphatase | 2-Phosphoglycolate + H2O => Glycolate + Phosphate | cytosol | 3.1.3.18 | WP_024540411.1 or WP_024540884.1 or WP_024541527.1 | -
Phosphomannomutase | D-Mannose 1-phosphate <=> D-Mannose 6-phosphate | cytosol | 5.4.2.8 | WP_024541095.1 | -
Mannose 6-phosphate phosphatase | H2O + D-Mannose 6-phosphate => D-Mannose + Phosphate | cytosol | - | WP_024540306.1 or WP_024540878.1 | -
Hexokinase (D-mannose:ATP) | ATP + D-Mannose => ADP + H+ + D-Mannose 6-phosphate | cytosol | 2.7.1.7 | WP_024541538.1 | -
Sucrose hydrolyzing enzyme | H2O + Sucrose => D-Fructose + D-Glucose | cytosol | 3.2.1.48 | WP_024540202.1 or WP_024540669.1 | -
Uridine hydrolase | H2O + Uridine => D-Ribose + Uracil | cytosol | 3.2.2.3 | WP_024540209.1 or WP_024540674.1 | -
Xylose isomerase | D-Xylose <=> D-Xylulose | cytosol | 5.3.1.5 | WP_024540326.1 | -
Xylulokinase | ATP + D-Xylulose => ADP + H+ + D-Xylulose 5-phosphate | cytosol | 2.7.1.17 | - | -